Transport, extracellular in an organism or community that the file does not name
Subsystem of NT5048 (franciscozorrilla/melanie_screen_GEMs), a genome-scale metabolic model of an organism or community that the file does not name. It holds 32 reactions and 19 genes.
The model file names no subsystems; reactions are grouped by the subsystem or pathway that their identifiers have in BiGG, VMH, KEGG or MetaCyc, so a group may be only a fragment of its pathway.

1. Acetaldehyde reversible transport (ACALDt)
   Acetaldehyde [extracellular space] ⇌ Acetaldehyde [cytosol]
   Genes: none (spontaneous)

2. N-acetyl-D-mannosamine transport via PTS (ACMANApts)
   Phosphoenolpyruvate [cytosol] + N-Acetyl-D-mannosamine [extracellular space] → N-Acetyl-D-mannosamine 6-phosphate [cytosol] + Pyruvate [cytosol]
   Genes: NZ_CP070062_1_3049 and NZ_CP070062_1_900

3. L alanine reversible transport via proton symport (ALAt2r)
   L-Alanine [extracellular space] + H+ [extracellular space] ⇌ L-Alanine [cytosol] + H+ [cytosol]
   Genes: NZ_CP070062_1_1173 or NZ_CP070062_1_1533 or NZ_CP070062_1_573

4. Alanine-Sodium symporter (ALAt4)
   L-Alanine [extracellular space] + Sodium [extracellular space] → L-Alanine [cytosol] + Sodium [cytosol]
   Genes: NZ_CP070062_1_1533 or NZ_CP070062_1_1712

5. Aspartate transport via proton symport (2 H) (ASPt2_2)
   L-Aspartate [extracellular space] + 2 H+ [extracellular space] → L-Aspartate [cytosol] + 2 H+ [cytosol]
   Genes: NZ_CP070062_1_1539

6. Butyrate transport via proton symport, reversible (BUTt2r)
   Butyrate (n-C4:0) [extracellular space] + H+ [extracellular space] ⇌ Butyrate (n-C4:0) [cytosol] + H+ [cytosol]

7. Lysine/Cadaverine antiporter (CADVt)
   1,5-Diaminopentane [cytosol] + H+ [extracellular space] + L-Lysine [extracellular space] → H+ [cytosol] + L-Lysine [cytosol] + 1,5-Diaminopentane [extracellular space]

8. CO2 transporter via diffusion (CO2t)
   CO2 [extracellular space] ⇌ CO2 [cytosol]
   Genes: none (spontaneous)

9. Deoxyribose transport via ABC system (DRIBabc)
   ATP [cytosol] + H2O [cytosol] + Deoxyribose [extracellular space] → ADP [cytosol] + H+ [cytosol] + Phosphate [cytosol] + Deoxyribose [cytosol]
   Genes: NZ_CP070062_1_1542 and NZ_CP070062_1_1598

10. Ethanolamine transport via diffusion  extracellular (ETHAt)
   Ethanolamine [extracellular space] ⇌ Ethanolamine [cytosol]

11. Fructose transport via PEP:Pyr PTS (f6p generating) (FRUpts2)
   Phosphoenolpyruvate [cytosol] + D-Fructose [extracellular space] → D-Fructose 6-phosphate [cytosol] + Pyruvate [cytosol]
   Genes: NZ_CP070062_1_3049 and NZ_CP070062_1_900

12. Fumarate transport via proton symport (2 H) (FUMt2_2)
   Fumarate [extracellular space] + 2 H+ [extracellular space] → Fumarate [cytosol] + 2 H+ [cytosol]
   Genes: NZ_CP070062_1_1539

13. Glyceraldehyde facilitated diffusion (GLYALDt)
   D-Glyceraldehyde [extracellular space] ⇌ D-Glyceraldehyde [cytosol]
   Genes: NZ_CP070062_1_1563

14. Glycolate transport via proton symport, reversible (GLYCLTt2r)
   Glycolate [extracellular space] + H+ [extracellular space] ⇌ Glycolate [cytosol] + H+ [cytosol]

15. Glycerol transport via channel (GLYCt)
   Glycerol [cytosol] ⇌ Glycerol [extracellular space]
   Genes: NZ_CP070062_1_1563

16. Glycine reversible transport via proton symport (GLYt2r)
   Glycine [extracellular space] + H+ [extracellular space] ⇌ Glycine [cytosol] + H+ [cytosol]
   Genes: NZ_CP070062_1_1533 or NZ_CP070062_1_573

17. Guanine reversible transport via proton symport (GUAt2r)
   Guanine [extracellular space] + H+ [extracellular space] → Guanine [cytosol] + H+ [cytosol]
   Genes: NZ_CP070062_1_3050

18. H2O transport via diffusion (H2Ot)
   H2O [extracellular space] ⇌ H2O [cytosol]
   Genes: none (spontaneous)

19. H2St
   Hydrogen sulfide [extracellular space] ⇌ Hydrogen sulfide [cytosol]
   Genes: none (spontaneous)

20. Hypoxanthine reversible transport via proton symport (HXANt2r)
   H+ [extracellular space] + Hypoxanthine [extracellular space] → H+ [cytosol] + Hypoxanthine [cytosol]
   Genes: NZ_CP070062_1_3050

21. Potassium reversible transport  via proton symport (Kt2r)
   H+ [extracellular space] + Potassium [extracellular space] → H+ [cytosol] + Potassium [cytosol]
   Genes: NZ_CP070062_1_1038 or NZ_CP070062_1_1039 or NZ_CP070062_1_2910

22. Malate transport via proton symport (2 H) (MALt2_2)
   2 H+ [extracellular space] + L-Malate [extracellular space] → 2 H+ [cytosol] + L-Malate [cytosol]
   Genes: NZ_CP070062_1_1539

23. Maltotetraose transport via ABC system (MALTTTRabc), EC 3.6.3
   ATP [cytosol] + H2O [cytosol] + Maltotetraose [extracellular space] → ADP [cytosol] + H+ [cytosol] + Maltotetraose [cytosol] + Phosphate [cytosol]
   Genes: NZ_CP070062_1_1793

24. Melibiose transport in via symport (MELIBt2)
   H+ [extracellular space] + Melibiose [extracellular space] → H+ [cytosol] + Melibiose [cytosol]
   Genes: NZ_CP070062_1_1906

25. Sodium proton antiporter  HNA is 11 (NAt3_1)
   Sodium [cytosol] + H+ [extracellular space] → H+ [cytosol] + Sodium [extracellular space]
   Genes: NZ_CP070062_1_1650

26. Ammonia reversible transport (NH4t)
   Ammonium [extracellular space] ⇌ Ammonium [cytosol]
   Genes: NZ_CP070062_1_2311 (can also be spontaneous)

27. O2 transport  diffusion (O2t)
   O2 [extracellular space] ⇌ O2 [cytosol]
   Genes: none (spontaneous)

28. SO4t4 2 (SO4t4_2)
   2 Sodium [extracellular space] + Sulfate [extracellular space] → 2 Sodium [cytosol] + Sulfate [cytosol]
   Genes: NZ_CP070062_1_2423

29. Spermidine transport out via proton antiport (SPMDt3)
   Spermidine [cytosol] + H+ [extracellular space] → H+ [cytosol] + Spermidine [extracellular space]

30. Succinate transport via proton symport (2 H) (SUCCt2_2)
   2 H+ [extracellular space] + Succinate [extracellular space] → 2 H+ [cytosol] + Succinate [cytosol]
   Genes: NZ_CP070062_1_1539

31. Succinate transport via proton symport (SUCCt2r)
   H+ [extracellular space] + Succinate [extracellular space] ⇌ H+ [cytosol] + Succinate [cytosol]
   Genes: NZ_CP070062_1_1539

32. Urea transport via facilitate diffusion (UREAt)
   Urea [extracellular space] ⇌ Urea [cytosol]
   Genes: NZ_CP070062_1_1563